ecModel_batch (SysBioChalmers/EnzymeConstrained_humanModels): Vitamin A metabolism
Organism: Homo sapiens
8 reactions and 16 genes.

reaction | equation | compartment | EC | gene rule | PMID
Retinol Dehydrogenase (9-Cis, NADPH) (arm) | 9-cis-retinol + NADP+ → pmet_RDH2a | cytosol | - | RDH11 or RDH8 or RDH12 or RDH13 or SDR16C5 or RDH14 or ENSG00000273944 or ENSG00000274418 or ENSG00000274504 or ENSG00000275474 or ENSG00000276341 or ENSG00000276684 or ENSG00000276826 or ENSG00000278149 or ENSG00000278284 | -
Retinol Dehydrogenase (9-Cis, NADPH) (No1) | 0.15432 prot_Q8TC12 [extracellular] + pmet_RDH2a [cytosol] → 9-cis-retinal [cytosol] + H+ [cytosol] + NADPH [cytosol] | several | - | RDH11 | -
Retinol Dehydrogenase (9-Cis, NADPH) (No2) | 1.1067e-06 prot_Q96NR8 [extracellular] + pmet_RDH2a [cytosol] → 9-cis-retinal [cytosol] + H+ [cytosol] + NADPH [cytosol] | several | - | RDH12 | -
Retinol Dehydrogenase (9-Cis, NADPH) (No3) | 1.1067e-06 prot_Q8NBN7 [extracellular] + pmet_RDH2a [cytosol] → 9-cis-retinal [cytosol] + H+ [cytosol] + NADPH [cytosol] | several | - | RDH13 | -
Retinol Dehydrogenase (9-Cis, NADPH) (No4) | 0.013889 prot_Q8N3Y7 [extracellular] + pmet_RDH2a [cytosol] → 9-cis-retinal [cytosol] + H+ [cytosol] + NADPH [cytosol] | several | - | SDR16C5 | -
Retinol Dehydrogenase (9-Cis, NADPH) (No5) | 1.1067e-06 prot_Q9HBH5 [extracellular] + pmet_RDH2a [cytosol] → 9-cis-retinal [cytosol] + H+ [cytosol] + NADPH [cytosol] | several | - | RDH14 | -
Retinol Acyltransferase | retinol + R Total 2 Coenzyme A → CoA + Fatty Acid Retinol | cytosol | 2.3.1.76 | - | -
Retinyl Ester Hydrolase (No1) | H2O [cytosol] + Fatty Acid Retinol [cytosol] + 3.1095e-08 prot_P41247 [extracellular] → H+ [cytosol] + retinol [cytosol] + R Total 2 Position [cytosol] | several | - | PNPLA4 | -